AGORA2 Streptococcus agalactiae CCUG 25532: Transport, extracellular (part 1 of 3)
Organism: Streptococcus agalactiae CCUG 25532
474 reactions and 140 genes.

reaction | equation | compartment | EC | gene rule | PMID
Transport of D-Glucuronate (in),1-hydroxy S-ibuprofen-glucuronide | 1-hydroxy S-ibuprofen-glucuronide [extracellular space] => 1-hydroxy S-ibuprofen-glucuronide [cytosol] | several | - | 1154809.3.2022_58.peg | -
beta-glucuronidase reaction product export,1-hydroxy S-ibuprofen | 1-hydroxy S-ibuprofen [cytosol] => 1-hydroxy S-ibuprofen [extracellular space] | several | - | - | -
transport of D-Glucuronate 1-OH-midazolam-glucuronide | 1-OH-midazolam-glucuronide [extracellular space] => 1-OH-midazolam-glucuronide [cytosol] | several | - | 1154809.3.2022_58.peg | -
beta-glucuronidase reaction product export 1-OH-midazolam | 1-OH-midazolam [cytosol] => 1-OH-midazolam [extracellular space] | several | - | - | -
transport of D-Glucuronate 2-hydroxy-atorvastatin-acyl-glucuronide | 2-hydroxy-atorvastatin-acyl-glucuronide [extracellular space] => 2-hydroxy-atorvastatin-acyl-glucuronide [cytosol] | several | - | 1154809.3.2022_58.peg | -
beta-glucuronidase reaction product export 2-hydroxy-atorvastatin-acid / ortho-hydroxy-atorvastatin acid | 2-hydroxy-atorvastatin-acid / ortho-hydroxy-atorvastatin acid [cytosol] => 2-hydroxy-atorvastatin-acid / ortho-hydroxy-atorvastatin acid [extracellular space] | several | - | - | -
transport of D-Glucuronate 2-hydroxy-atorvastatin-lactone-glucuronide | 2-hydroxy-atorvastatin-lactone-glucuronide [extracellular space] => 2-hydroxy-atorvastatin-lactone-glucuronide [cytosol] | several | - | 1154809.3.2022_58.peg | -
beta-glucuronidase reaction product export 2-hydroxy-atorvastatin-lactone / ortho-hydroxy-atorvastatin lactone | 2-hydroxy-atorvastatin-lactone / ortho-hydroxy-atorvastatin lactone [cytosol] => 2-hydroxy-atorvastatin-lactone / ortho-hydroxy-atorvastatin lactone [extracellular space] | several | - | - | -
Transport of D-Glucuronate (in),2-hydroxy S-ibuprofen-glucuronide | 2-hydroxy S-ibuprofen-glucuronide [extracellular space] => 2-hydroxy S-ibuprofen-glucuronide [cytosol] | several | - | 1154809.3.2022_58.peg | -
beta-glucuronidase reaction product export,2-hydroxy-S-ibuprofen | 2-hydroxy-S-ibuprofen [cytosol] => 2-hydroxy-S-ibuprofen [extracellular space] | several | - | - | -
transport of D-Glucuronate 2-Hydroxy Carbamazepine Glucuronide | 2-Hydroxy Carbamazepine Glucuronide [extracellular space] => 2-Hydroxy Carbamazepine Glucuronide [cytosol] | several | - | 1154809.3.2022_58.peg | -
beta-glucuronidase reaction product export 2-Hydroxycarbamazepine | 2-Hydroxycarbamazepine [cytosol] => 2-Hydroxycarbamazepine [extracellular space] | several | - | - | -
transport of D-Glucuronate 2-Hydroxymetronidazole Glucuronide | 2-Hydroxymetronidazole Glucuronide [extracellular space] => 2-Hydroxymetronidazole Glucuronide [cytosol] | several | - | 1154809.3.2022_58.peg | -
beta-glucuronidase reaction product export 2-Hydroxymetronidazole | 2-Hydroxymetronidazole [cytosol] => 2-Hydroxymetronidazole [extracellular space] | several | - | - | -
Transport of D-Glucuronate (in),3-hydroxy S-ibuprofen-glucuronide | 3-hydroxy S-ibuprofen-glucuronide [extracellular space] => 3-hydroxy S-ibuprofen-glucuronide [cytosol] | several | - | 1154809.3.2022_58.peg | -
beta-glucuronidase reaction product export,3-hydroxy S-ibuprofen | 3-hydroxy S-ibuprofen [cytosol] => 3-hydroxy S-ibuprofen [extracellular space] | several | - | - | -
beta-glucuronidase reaction product export 3-methoxy-acetaminophen | 3-methoxy-acetaminophen [cytosol] => 3-methoxy-acetaminophen [extracellular space] | several | - | - | -
transport of D-Glucuronate 3-Hydroxy Carbamazepine Glucuronide | 3-Hydroxy Carbamazepine Glucuronide [extracellular space] => 3-Hydroxy Carbamazepine Glucuronide [cytosol] | several | - | 1154809.3.2022_58.peg | -
beta-glucuronidase reaction product export 3-Hydroxycarbamazepine | 3-Hydroxycarbamazepine [cytosol] => 3-Hydroxycarbamazepine [extracellular space] | several | - | - | -
transport of D-Glucuronate 3-Hydroxydesloratadine Glucuronide | 3-Hydroxydesloratadine Glucuronide [extracellular space] => 3-Hydroxydesloratadine Glucuronide [cytosol] | several | - | 1154809.3.2022_58.peg | -
beta-glucuronidase reaction product export 3-Hydroxydesloratadine | 3-Hydroxydesloratadine [cytosol] => 3-Hydroxydesloratadine [extracellular space] | several | - | - | -
transport of D-Glucuronate 3-Hydroxy N-Desethylamiodarone Glucuronide (3-Hydroxy_MDEA_Glc) (M15) | 3-Hydroxy N-Desethylamiodarone Glucuronide (3-Hydroxy_MDEA_Glc) (M15) [extracellular space] => 3-Hydroxy N-Desethylamiodarone Glucuronide (3-Hydroxy_MDEA_Glc) (M15) [cytosol] | several | - | 1154809.3.2022_58.peg | -
beta-glucuronidase reaction product export 3-Hydroxy N-Desethylamiodarone (3-Hydroxy_MDEA) (M8) | 3-Hydroxy N-Desethylamiodarone (3-Hydroxy_MDEA) (M8) [cytosol] => 3-Hydroxy N-Desethylamiodarone (3-Hydroxy_MDEA) (M8) [extracellular space] | several | - | - | -
transport of D-Glucuronate 3-Hydroxymorphinan O-Glucuronide | 3-Hydroxymorphinan O-Glucuronide [extracellular space] => 3-Hydroxymorphinan O-Glucuronide [cytosol] | several | - | 1154809.3.2022_58.peg | -
beta-glucuronidase reaction product export 3-Hydroxymorphinan | 3-Hydroxymorphinan [cytosol] => 3-Hydroxymorphinan [extracellular space] | several | - | - | -
transport of D-Glucuronate 4-Dehydroxytempol 1-O-Glucuronide | 4-Dehydroxytempol 1-O-Glucuronide [extracellular space] => 4-Dehydroxytempol 1-O-Glucuronide [cytosol] | several | - | 1154809.3.2022_58.peg | -
beta-glucuronidase reaction product export 4-Dehydroxytempol | 4-Dehydroxytempol [cytosol] => 4-Dehydroxytempol [extracellular space] | several | - | - | -
transport of D-Glucuronate 4-OH-midazolam-glucuronide | 4-OH-midazolam-glucuronide [extracellular space] => 4-OH-midazolam-glucuronide [cytosol] | several | - | 1154809.3.2022_58.peg | -
beta-glucuronidase reaction product export 4-OH-midazolam | 4-OH-midazolam [cytosol] => 4-OH-midazolam [extracellular space] | several | - | - | -
transport of D-Glucuronate 4-Hydroxydiclofenac Glucuronide | 4-Hydroxydiclofenac Glucuronide [extracellular space] => 4-Hydroxydiclofenac Glucuronide [cytosol] | several | - | 1154809.3.2022_58.peg | -
beta-glucuronidase reaction product export 4-Hydroxydiclofenac | 4-Hydroxydiclofenac [cytosol] => 4-Hydroxydiclofenac [extracellular space] | several | - | - | -
transport of D-Glucuronate 4-Hydroxybenzyl Ketoprofen Glucuronide | 4-Hydroxybenzyl Ketoprofen Glucuronide [extracellular space] => 4-Hydroxybenzyl Ketoprofen Glucuronide [cytosol] | several | - | 1154809.3.2022_58.peg | -
beta-glucuronidase reaction product export 4-Hydroxybenzyl Ketoprofen | 4-Hydroxybenzyl Ketoprofen [cytosol] => 4-Hydroxybenzyl Ketoprofen [extracellular space] | several | - | - | -
transport of D-Glucuronate 4-Hydroxy Levamisole Glucuronide | 4-Hydroxy Levamisole Glucuronide [extracellular space] => 4-Hydroxy Levamisole Glucuronide [cytosol] | several | - | 1154809.3.2022_58.peg | -
beta-glucuronidase reaction product export 4-Hydroxy Levamisole (M1) | 4-Hydroxy Levamisole (M1) [cytosol] => 4-Hydroxy Levamisole (M1) [extracellular space] | several | - | - | -
transport of D-Glucuronate 4-Hydroxymethamphetamine Glucuronide | 4-Hydroxymethamphetamine Glucuronide [extracellular space] => 4-Hydroxymethamphetamine Glucuronide [cytosol] | several | - | 1154809.3.2022_58.peg | -
beta-glucuronidase reaction product export 4-Hydroxymethamphetamine | 4-Hydroxymethamphetamine [cytosol] => 4-Hydroxymethamphetamine [extracellular space] | several | - | - | -
transport of D-Glucuronate 4-Hydroxypropranolol Glucuronide | 4-Hydroxypropranolol Glucuronide [extracellular space] => 4-Hydroxypropranolol Glucuronide [cytosol] | several | - | 1154809.3.2022_58.peg | -
beta-glucuronidase reaction product export 4-Hydroxypropanolol | 4-Hydroxypropanolol [cytosol] => 4-Hydroxypropanolol [extracellular space] | several | - | - | -
transport of D-Glucuronate 4-Hydroxy Triazolam Glucuronide | 4-Hydroxy Triazolam Glucuronide [extracellular space] => 4-Hydroxy Triazolam Glucuronide [cytosol] | several | - | 1154809.3.2022_58.peg | -
beta-glucuronidase reaction product export 4-Hydroxytriazolam | 4-Hydroxytriazolam [cytosol] => 4-Hydroxytriazolam [extracellular space] | several | - | - | -
transport of D-Glucuronate 4-Hydroxyvoriconazole Glucuronide | 4-Hydroxyvoriconazole Glucuronide [extracellular space] => 4-Hydroxyvoriconazole Glucuronide [cytosol] | several | - | 1154809.3.2022_58.peg | -
beta-glucuronidase reaction product export 4-Hydroxyvoriconazole | 4-Hydroxyvoriconazole [cytosol] => 4-Hydroxyvoriconazole [extracellular space] | several | - | - | -
transport of D-Glucuronate 5-hydroxy-fluvastatin-glucuronide | 5-hydroxy-fluvastatin-glucuronide [extracellular space] => 5-hydroxy-fluvastatin-glucuronide [cytosol] | several | - | 1154809.3.2022_58.peg | -
beta-glucuronidase reaction product export 5-hydroxy-fluvastatin | 5-hydroxy-fluvastatin [cytosol] => 5-hydroxy-fluvastatin [extracellular space] | several | - | - | -
transport of D-Glucuronate 5-Hydroxy-Sulfapyridine-O-Glucuronide | 5-Hydroxy-Sulfapyridine-O-Glucuronide [extracellular space] => 5-Hydroxy-Sulfapyridine-O-Glucuronide [cytosol] | several | - | 1154809.3.2022_58.peg | -
beta-glucuronidase reaction product export 5-Hydroxy-Sulfapyridine | 5-Hydroxy-Sulfapyridine [cytosol] => 5-Hydroxy-Sulfapyridine [extracellular space] | several | - | - | -
transport of D-Glucuronate 6-beta-OH-gliclazide-glucuronide | 6-beta-OH-gliclazide-glucuronide [extracellular space] => 6-beta-OH-gliclazide-glucuronide [cytosol] | several | - | 1154809.3.2022_58.peg | -
beta-glucuronidase reaction product export 6-beta-OH-gliclazide | 6-beta-OH-gliclazide [cytosol] => 6-beta-OH-gliclazide [extracellular space] | several | - | - | -
transport of D-Glucuronate 6-hydroxy-fluvastatin-glucuronide | 6-hydroxy-fluvastatin-glucuronide [extracellular space] => 6-hydroxy-fluvastatin-glucuronide [cytosol] | several | - | 1154809.3.2022_58.peg | -
beta-glucuronidase reaction product export 6-hydroxy-fluvastatin | 6-hydroxy-fluvastatin [cytosol] => 6-hydroxy-fluvastatin [extracellular space] | several | - | - | -
Transport of D-Glucuronate (in),7-beta-OH-gliclazide-glucuronide | 7-beta-OH-gliclazide-glucuronide [extracellular space] => 7-beta-OH-gliclazide-glucuronide [cytosol] | several | - | 1154809.3.2022_58.peg | -
beta-glucuronidase reaction product export,7-beta-OH-gliclazide | 7-beta-OH-gliclazide [cytosol] => 7-beta-OH-gliclazide [extracellular space] | several | - | - | -
transport of D-Glucuronate 7-hydroxy-Efavirenz Glucuronide | 7-hydroxy-Efavirenz Glucuronide [extracellular space] => 7-hydroxy-Efavirenz Glucuronide [cytosol] | several | - | 1154809.3.2022_58.peg | -
beta-glucuronidase reaction product export 7-hydroxy-Efavirenz | 7-hydroxy-Efavirenz [cytosol] => 7-hydroxy-Efavirenz [extracellular space] | several | - | - | -
transport of D-Glucuronate 8 14-Dihydroxyefavirenz Glucuronide | 8,14-Dihydroxyefavirenz Glucuronide [extracellular space] => 8,14-Dihydroxyefavirenz Glucuronide [cytosol] | several | - | 1154809.3.2022_58.peg | -
beta-glucuronidase reaction product export 8 14-Dihydroxyefavirenz | 8,14-Dihydroxyefavirenz [cytosol] => 8,14-Dihydroxyefavirenz [extracellular space] | several | - | - | -
transport of D-Glucuronate 8-hydroxy-Efavirenz Glucuronide | 8-hydroxy-Efavirenz Glucuronide [extracellular space] => 8-hydroxy-Efavirenz Glucuronide [cytosol] | several | - | 1154809.3.2022_58.peg | -
beta-glucuronidase reaction product export 8-hydroxy-Efavirenz | 8-hydroxy-Efavirenz [cytosol] => 8-hydroxy-Efavirenz [extracellular space] | several | - | - | -
Acetaldehyde Reversible Transport | Acetaldehyde [extracellular space] <=> Acetaldehyde [cytosol] | several | - | - | -
N-acetylglucosamine transport via proton symport irreversible | N-acetyl-D-glucosamine [extracellular space] + H+ [extracellular space] => N-acetyl-D-glucosamine [cytosol] + H+ [cytosol] | several | - | - | -
N-Acetyl-D-glucosamine transport via PEP:Pyr PTS | N-acetyl-D-glucosamine [extracellular space] + Phosphoenolpyruvate [cytosol] => N-acetyl-D-glucosamine 6-phosphate(2-) [cytosol] + Pyruvate [cytosol] | several | 2.7.1.69 | SAG0053_RS111835 and unknown genes | -
transport of D-Glucuronate Acetaminophen glucuronide | Acetaminophen glucuronide [extracellular space] => Acetaminophen glucuronide [cytosol] | several | - | 1154809.3.2022_58.peg | -
transport of D-Glucuronate Acetaminophen Glucuronide | Acetaminophen Glucuronide [extracellular space] => Acetaminophen Glucuronide [cytosol] | several | - | 1154809.3.2022_58.peg | -
beta-glucuronidase reaction product export Acetaminophen | acetaminophen/ paracetamol [cytosol] => acetaminophen/ paracetamol [extracellular space] | several | - | - | -
N-acetylneuraminic acid uptake via ABC transporter | N-acetylneuraminate [extracellular space] + ATP [cytosol] + H2O [cytosol] => N-acetylneuraminate [cytosol] + ADP [cytosol] + H+ [cytosol] + phosphate [cytosol] | several | - | - | -
R acetoin diffusion | (R)-Acetoin [extracellular space] <=> (R)-Acetoin [cytosol] | several | - | - | -
transport of D-Glucuronate Acetyl 4-Aminobenzoylglycine Glucuronide | Acetyl 4-Aminobenzoylglycine Glucuronide [extracellular space] => Acetyl 4-Aminobenzoylglycine Glucuronide [cytosol] | several | - | 1154809.3.2022_58.peg | -
beta-glucuronidase reaction product export Acetyl 4-Aminobenzoylglycine | Acetyl 4-Aminobenzoylglycine [cytosol] => Acetyl 4-Aminobenzoylglycine [extracellular space] | several | - | - | -
acetate transporter | Acetate [extracellular space] <=> Acetate [cytosol] | several | - | - | -
Adenosylcobalamin transport via ABC system | Adenosylcobalamin [extracellular space] + ATP [cytosol] + H2O [cytosol] => Adenosylcobalamin [cytosol] + ADP [cytosol] + H+ [cytosol] + phosphate [cytosol] | several | - | 1154809.3.1963_58.peg | -
L-alanyl-L-aspartate transport via ABC system | L-alanyl-L-aspartate [extracellular space] + ATP [cytosol] + H2O [cytosol] => ADP [cytosol] + L-alanyl-L-aspartate [cytosol] + H+ [cytosol] + phosphate [cytosol] | several | - | SAG0053_RS118240 or (SAG0053_RS116565 or SAG0053_RS118250) or (SAG0053_RS118245 or SAG0053_RS116570) or (SAG0053_RS112485 or SAG0053_RS118260) | -
L-alanyl-L-glutamine transport via ABC system | L-alanyl-L-glutamine [extracellular space] + ATP [cytosol] + H2O [cytosol] => ADP [cytosol] + L-alanyl-L-glutamine [cytosol] + H+ [cytosol] + phosphate [cytosol] | several | - | SAG0053_RS118240 or (SAG0053_RS118250 or SAG0053_RS116565) or (SAG0053_RS116570 or SAG0053_RS118245) or (SAG0053_RS118260 or SAG0053_RS112485) | -
L-alanyl-L-glutamate transport via ABC system | L-alanyl-L-glutamate [extracellular space] + ATP [cytosol] + H2O [cytosol] => ADP [cytosol] + L-alanyl-L-glutamate [cytosol] + H+ [cytosol] + phosphate [cytosol] | several | - | SAG0053_RS118240 or (SAG0053_RS116565 or SAG0053_RS118250) or (SAG0053_RS118245 or SAG0053_RS116570) or (SAG0053_RS112485 or SAG0053_RS118260) | -
L-alanylglycine transport via ABC system | L-alanylglycine [extracellular space] + ATP [cytosol] + H2O [cytosol] => ADP [cytosol] + L-alanylglycine [cytosol] + H+ [cytosol] + phosphate [cytosol] | several | - | SAG0053_RS118240 or (SAG0053_RS118250 or SAG0053_RS116565) or (SAG0053_RS116570 or SAG0053_RS118245) or (SAG0053_RS118260 or SAG0053_RS112485) | -
L-alanyl-L-histidine transport via ABC system | L-alanyl-L-histidine [extracellular space] + ATP [cytosol] + H2O [cytosol] => ADP [cytosol] + L-alanyl-L-histidine [cytosol] + H+ [cytosol] + phosphate [cytosol] | several | - | SAG0053_RS118240 or (SAG0053_RS118250 or SAG0053_RS116565) or (SAG0053_RS116570 or SAG0053_RS118245) or (SAG0053_RS118260 or SAG0053_RS112485) | -
L-alanyl-L-leucine transport via ABC system | L-alanyl-L-leucine [extracellular space] + ATP [cytosol] + H2O [cytosol] => ADP [cytosol] + L-alanyl-L-leucine [cytosol] + H+ [cytosol] + phosphate [cytosol] | several | - | SAG0053_RS118240 or (SAG0053_RS116565 or SAG0053_RS118250) or (SAG0053_RS116570 or SAG0053_RS118245) or (SAG0053_RS112485 or SAG0053_RS118260) | -
L-alanyl-L-threonine transport via ABC system | L-alanyl-L-threonine [extracellular space] + ATP [cytosol] + H2O [cytosol] => ADP [cytosol] + L-alanyl-L-threonine [cytosol] + H+ [cytosol] + phosphate [cytosol] | several | - | SAG0053_RS118240 or (SAG0053_RS116565 or SAG0053_RS118250) or (SAG0053_RS118245 or SAG0053_RS116570) or (SAG0053_RS112485 or SAG0053_RS118260) | -
L-Alanine Reversible Transport via Proton Symport | L-alanine [extracellular space] + H+ [extracellular space] <=> L-alanine [cytosol] + H+ [cytosol] | several | - | - | -
transport of D-Glucuronate 4-Hydroxyalprazolam Glucuronide | 4-Hydroxyalprazolam Glucuronide [extracellular space] => 4-Hydroxyalprazolam Glucuronide [cytosol] | several | - | 1154809.3.2022_58.peg | -
beta-glucuronidase reaction product export 4-Hydroxyalprazolam | 4-Hydroxyalprazolam [cytosol] => 4-Hydroxyalprazolam [extracellular space] | several | - | - | -
transport of D-Glucuronate Alpha-Hydroxyalprazolam Glucuronide | Alpha-Hydroxyalprazolam Glucuronide [extracellular space] => Alpha-Hydroxyalprazolam Glucuronide [cytosol] | several | - | 1154809.3.2022_58.peg | -
beta-glucuronidase reaction product export Alpha-Hydroxyalprazolam | Alpha-Hydroxyalprazolam [cytosol] => Alpha-Hydroxyalprazolam [extracellular space] | several | - | - | -
transport of D-Glucuronate Desmethylalfentanil Glucuronide (AM14 Glucuronide) | Desmethylalfentanil Glucuronide (AM14 Glucuronide) [extracellular space] => Desmethylalfentanil Glucuronide (AM14 Glucuronide) [cytosol] | several | - | 1154809.3.2022_58.peg | -
beta-glucuronidase reaction product export Desmethylalfentanil (AM14) | Desmethylalfentanil (AM14) [cytosol] => Desmethylalfentanil (AM14) [extracellular space] | several | - | - | -
beta-glucuronidase reaction product export AM1c (cyclosporine) | AM1c (cyclosporine) [cytosol] => AM1c (cyclosporine) [extracellular space] | several | - | - | -
transport of D-Glucuronate AM1c-glucuronide (cyclosporine) | AM1c-glucuronide (cyclosporine) [extracellular space] => AM1c-glucuronide (cyclosporine) [cytosol] | several | - | 1154809.3.2022_58.peg | -
transport of D-Glucuronate N-(4-Hydroxyphenyl)Propanamide Glucuronide (AM5 Glucuronide) | N-(4-Hydroxyphenyl)Propanamide Glucuronide (AM5 Glucuronide) [extracellular space] => N-(4-Hydroxyphenyl)Propanamide Glucuronide (AM5 Glucuronide) [cytosol] | several | - | 1154809.3.2022_58.peg | -
beta-glucuronidase reaction product export N-(4-Hydroxyphenyl)Propanamide (AM5) | N-(4-Hydroxyphenyl)Propanamide (AM5) [cytosol] => N-(4-Hydroxyphenyl)Propanamide (AM5) [extracellular space] | several | - | - | -
transport of D-Glucuronate Desmethylnoralfentanil Glucuronide (AM6 Glucuronide) | Desmethylnoralfentanil Glucuronide (AM6 Glucuronide) [extracellular space] => Desmethylnoralfentanil Glucuronide (AM6 Glucuronide) [cytosol] | several | - | 1154809.3.2022_58.peg | -
beta-glucuronidase reaction product export Desmethylnoralfentanil (AM6) | Desmethylnoralfentanil (AM6) [cytosol] => Desmethylnoralfentanil (AM6) [extracellular space] | several | - | - | -
transport of D-Glucuronate Carboxylamiodarone Glucuronide (M19) | Carboxylamiodarone Glucuronide (M19) [extracellular space] => Carboxylamiodarone Glucuronide (M19) [cytosol] | several | - | 1154809.3.2022_58.peg | -
beta-glucuronidase reaction product export Carboxylamiodarone (M12) | Carboxylamiodarone (M12) [cytosol] => Carboxylamiodarone (M12) [extracellular space] | several | - | - | -
transport of D-Glucuronate Amiodarone Glucuronide (M16) | Amiodarone Glucuronide (M16) [extracellular space] => Amiodarone Glucuronide (M16) [cytosol] | several | - | 1154809.3.2022_58.peg | -
beta-glucuronidase reaction product export Amiodarone | Amiodarone [cytosol] => Amiodarone [extracellular space] | several | - | - | -
transport of D-Glucuronate Amantadine M6 Glucuronide | Amantadine M6 Glucuronide [extracellular space] => Amantadine M6 Glucuronide [cytosol] | several | - | 1154809.3.2022_58.peg | -
beta-glucuronidase reaction product export Oxidation Product Of M3 M6 | Oxidation Product Of M3 M6 [cytosol] => Oxidation Product Of M3 M6 [extracellular space] | several | - | - | -
transport of D-Glucuronate 4-Aminobenzoylglycine Glucuronide | 4-Aminobenzoylglycine Glucuronide [extracellular space] => 4-Aminobenzoylglycine Glucuronide [cytosol] | several | - | 1154809.3.2022_58.peg | -
beta-glucuronidase reaction product export 4-Aminobenzoylglycine | 4-Aminobenzoylglycine [cytosol] => 4-Aminobenzoylglycine [extracellular space] | several | - | - | -
arbutin transport via PEP:Pyr PTS | Arbutin [extracellular space] + Phosphoenolpyruvate [cytosol] => Arbutin 6-phosphate [cytosol] + Pyruvate [cytosol] | several | - | unknown gene and (SAG0053_RS119745 or SAG0053_RS111685) and SAG0053_RS111835 and (SAG0053_RS111685 or SAG0053_RS119745) and (SAG0053_RS111685 or SAG0053_RS119745) | -
L-arabinose transport via ABC system | L-arabinose [extracellular space] + ATP [cytosol] + H2O [cytosol] => ADP [cytosol] + L-arabinose [cytosol] + H+ [cytosol] + phosphate [cytosol] | several | 3.6.3.17 | unknown genes and SAG0053_RS117985) or SAG0053_RS114025 | -
L arginine transport in via proton symport | L-arginine [extracellular space] + H+ [extracellular space] => L-arginine [cytosol] + H+ [cytosol] | several | - | - | -
Y+Lat2 Utilized Transport | L-arginine [extracellular space] + Ornithine [cytosol] <=> L-arginine [cytosol] + Ornithine [extracellular space] | several | - | 1154809.3.326.peg or 1154809.3.368.peg | -
arsenobetaine transport in via ABC system | Arsenobetaine [extracellular space] + ATP [cytosol] + H2O [cytosol] => ADP [cytosol] + Arsenobetaine [cytosol] + H+ [cytosol] + phosphate [cytosol] | several | - | SAG0053_RS113660 and SAG0053_RS113660 and SAG0053_RS113665 | -
arsenobetaine transport in via proton symport | Arsenobetaine [extracellular space] + H+ [extracellular space] <=> Arsenobetaine [cytosol] + H+ [cytosol] | several | - | SAG0053_RS113340 | -
L-asparagine reversible transport via proton symport | L-asparagine [extracellular space] + H+ [extracellular space] <=> L-asparagine [cytosol] + H+ [cytosol] | several | - | - | -
L-aspartate reversible transport via proton symport | L-aspartate [extracellular space] + H+ [extracellular space] <=> L-aspartate [cytosol] + H+ [cytosol] | several | - | - | -
beta-glucuronidase reaction product export atorvastatin-acid | atorvastatin-acid [cytosol] => atorvastatin-acid [extracellular space] | several | - | - | -
transport of D-Glucuronate atorvastatin-acyl-glucuronide / G2 | atorvastatin-acyl-glucuronide / G2 [extracellular space] => atorvastatin-acyl-glucuronide / G2 [cytosol] | several | - | 1154809.3.2022_58.peg | -
transport of D-Glucuronate atorvastatin-ether-glucuronide -G1 | atorvastatin-ether-glucuronide -G1 [extracellular space] => atorvastatin-ether-glucuronide -G1 [cytosol] | several | - | 1154809.3.2022_58.peg | -
transport of D-Glucuronate atorvastatin-lactone-ether-glucuronide / G3 | atorvastatin-lactone-ether-glucuronide / G3 [extracellular space] => atorvastatin-lactone-ether-glucuronide / G3 [cytosol] | several | - | 1154809.3.2022_58.peg | -
beta-glucuronidase reaction product export atorvastatin-lactone | atorvastatin-lactone [cytosol] => atorvastatin-lactone [extracellular space] | several | - | - | -
transport of D-Glucuronate Bis-(P-Hydroxy-Phenyl)-Pyridyl-2-Methane Glucuronide | Bis-(P-Hydroxy-Phenyl)-Pyridyl-2-Methane Glucuronide [extracellular space] => Bis-(P-Hydroxy-Phenyl)-Pyridyl-2-Methane Glucuronide [cytosol] | several | - | 1154809.3.2022_58.peg | -
beta-glucuronidase reaction product export (Bis-(P-Hydroxyphenyl)-Pyridyl-2-Methane | (Bis-(P-Hydroxyphenyl)-Pyridyl-2-Methane [cytosol] => (Bis-(P-Hydroxyphenyl)-Pyridyl-2-Methane [extracellular space] | several | - | - | -
beta-glucuronidase reaction product export BILR 355 | BILR 355 [cytosol] => BILR 355 [extracellular space] | several | - | - | -
transport of D-Glucuronate BILR M10 | BILR M10 [extracellular space] => BILR M10 [cytosol] | several | - | 1154809.3.2022_58.peg | -
transport of D-Glucuronate BILR M12 | BILR M12 [extracellular space] => BILR M12 [cytosol] | several | - | 1154809.3.2022_58.peg | -
beta-glucuronidase reaction product export BILR M14 | BILR M14 [cytosol] => BILR M14 [extracellular space] | several | - | - | -
transport of D-Glucuronate BILR M15 | BILR M15 [extracellular space] => BILR M15 [cytosol] | several | - | 1154809.3.2022_58.peg | -
transport of D-Glucuronate BILR M16 | BILR M16 [extracellular space] => BILR M16 [cytosol] | several | - | 1154809.3.2022_58.peg | -
beta-glucuronidase reaction product export BILR M7 | BILR M7 [cytosol] => BILR M7 [extracellular space] | several | - | - | -
transport of D-Glucuronate Bosentan Glucuronide | Bosentan Glucuronide [extracellular space] => Bosentan Glucuronide [cytosol] | several | - | 1154809.3.2022_58.peg | -
beta-glucuronidase reaction product export Bosentan | Bosentan [cytosol] => Bosentan [extracellular space] | several | - | - | -
Biotin transport via ABC system | ATP [cytosol] + Biotin [extracellular space] + H2O [cytosol] => ADP [cytosol] + Biotin [cytosol] + H+ [cytosol] + phosphate [cytosol] | several | - | 1154809.3.645_16.peg | -
transport of D-Glucuronate Benzoic acid glucuronide | Benzoic Acid Glucuronide [extracellular space] => Benzoic Acid Glucuronide [cytosol] | several | - | 1154809.3.2022_58.peg | -
beta-glucuronidase reaction product export Benzoate | benzoate [cytosol] => benzoate [extracellular space] | several | - | - | -
Transport of D-Glucuronate (in),S-carboxy ibuprofen glucuronide | S-carboxy ibuprofen glucuronide [extracellular space] => S-carboxy ibuprofen glucuronide [cytosol] | several | - | 1154809.3.2022_58.peg | -
beta-glucuronidase reaction product export,S-carboxy ibuprofen | S-carboxy ibuprofen [cytosol] => S-carboxy ibuprofen [extracellular space] | several | - | - | -
Calcium transport via proton antiport, irreversible | calcium(2+) [extracellular space] + H+ [cytosol] => calcium(2+) [cytosol] + H+ [extracellular space] | several | - | - | -
transport of D-Glucuronate Carbamazepine Glucuronide | Carbamazepine Glucuronide [extracellular space] => Carbamazepine Glucuronide [cytosol] | several | - | 1154809.3.2022_58.peg | -
beta-glucuronidase reaction product export Carbamazepine | Carbamazepine [cytosol] => Carbamazepine [extracellular space] | several | - | - | -
cadmium transport out via ABC system | ATP [cytosol] + Cadmium [cytosol] + H2O [cytosol] => ADP [cytosol] + Cadmium [extracellular space] + H+ [cytosol] + phosphate [cytosol] | several | 3.6.3.3, 3.6.3.46 | SAG0053_RS114605 or SAG0053_RS114615 or SAG0053_RS114580 | -
cadmium transport out via antiport, reversible | Cadmium [cytosol] + H+ [extracellular space] + potassium [extracellular space] <=> Cadmium [extracellular space] + H+ [cytosol] + potassium [cytosol] | several | - | SAG0053_RS118080 | -
potassium transport via uniport reversible (facilitated diffusion) | potassium [extracellular space] <=> potassium [cytosol] | several | - | - | -
potassium proton antiporter irreversible | H+ [extracellular space] + potassium [cytosol] => H+ [cytosol] + potassium [extracellular space] | several | - | (SAG0053_RS116250 or SAG0053_RS116065) or (SAG0053_RS116255 or SAG0053_RS116060) | -
Zinc transport out via antiport | H+ [extracellular space] + potassium [extracellular space] + Zinc [cytosol] <=> H+ [cytosol] + potassium [cytosol] + Zinc [extracellular space] | several | - | SAG0053_RS118080 | -
zinc transport via ABC system | ATP [cytosol] + H2O [cytosol] + Zinc [extracellular space] => ADP [cytosol] + H+ [cytosol] + phosphate [cytosol] + Zinc [cytosol] | several | 3.6.3.5 | unknown gene and SAG0053_RS120275 and SAG0053_RS120270 | -
transport of D-Glucuronate CD6168 Glucuronide | CD6168 Glucuronide [extracellular space] => CD6168 Glucuronide [cytosol] | several | - | 1154809.3.2022_58.peg | -
beta-glucuronidase reaction product export CD6168 | CD6168 [cytosol] => CD6168 [extracellular space] | several | - | - | -
cellobiose transport via PEPPyr PTS | cellobiose [extracellular space] + Phosphoenolpyruvate [cytosol] => 6-Phospho-beta-D-glucosyl-(1,4)-D-glucose [cytosol] + Pyruvate [cytosol] | several | - | (SAG0053_RS119965 and SAG0053_RS119975) or SAG0053_RS119970 | -
L-cysteinylglycine transport via ABC system | ATP [cytosol] + L-cysteinylglycine [extracellular space] + H2O [cytosol] => ADP [cytosol] + L-cysteinylglycine [cytosol] + H+ [cytosol] + phosphate [cytosol] | several | - | SAG0053_RS118240 or (SAG0053_RS118250 or SAG0053_RS116565) or (SAG0053_RS118245 or SAG0053_RS116570) or (SAG0053_RS118260 or SAG0053_RS112485) | -
transport of D-Glucuronate Chloramphenicol 3-Glucuronide | Chloramphenicol 3-Glucuronide [extracellular space] => Chloramphenicol 3-Glucuronide [cytosol] | several | - | 1154809.3.2022_58.peg | -
choline transport via ABC system | ATP [cytosol] + Choline [extracellular space] + H2O [cytosol] => ADP [cytosol] + Choline [cytosol] + H+ [cytosol] + phosphate [cytosol] | several | - | SAG0053_RS120825 and SAG0053_RS120830 and SAG0053_RS120835 and SAG0053_RS120820 | -
Choline ABC transport | ATP [cytosol] + Choline sulfate [extracellular space] + H2O [cytosol] => ADP [cytosol] + Choline sulfate [cytosol] + H+ [cytosol] + phosphate [cytosol] | several | - | SAG0053_RS120830 and SAG0053_RS120825 and SAG0053_RS120820 and SAG0053_RS120835 | -
transport of D-Glucuronate Carboxycelecoxib Glucuronide | Carboxycelecoxib Glucuronide [extracellular space] => Carboxycelecoxib Glucuronide [cytosol] | several | - | 1154809.3.2022_58.peg | -
beta-glucuronidase reaction product export Carboxycelecoxib | Carboxycelecoxib [cytosol] => Carboxycelecoxib [extracellular space] | several | - | - | -
transport of D-Glucuronate Celecoxib Glucuronide | Celecoxib Glucuronide [extracellular space] => Celecoxib Glucuronide [cytosol] | several | - | 1154809.3.2022_58.peg | -
beta-glucuronidase reaction product export Celecoxib | Celecoxib [cytosol] => Celecoxib [extracellular space] | several | - | - | -
beta-glucuronidase reaction product export Clopidogrel Carboxylic Acid | Clopidogrel Carboxylic Acid [cytosol] => Clopidogrel Carboxylic Acid [extracellular space] | several | - | - | -
transport of D-Glucuronate Clopidogrel Acyl-Beta-D-Glucuronide | Clopidogrel Acyl-Beta-D-Glucuronide [extracellular space] => Clopidogrel Acyl-Beta-D-Glucuronide [cytosol] | several | - | 1154809.3.2022_58.peg | -
CO2 Transporter via Diffusion | CO2 [extracellular space] <=> CO2 [cytosol] | several | - | - | -
cobalt transport in/out via permease (no H+) | Co2+ [cytosol] <=> Co2+ [extracellular space] | several | - | SAG0053_RS115730 or SAG0053_RS117910 or SAG0053_RS0110950 | -
L-carnitine transport via ABC system | ATP [cytosol] + L-Carnitine [extracellular space] + H2O [cytosol] => ADP [cytosol] + L-Carnitine [cytosol] + H+ [cytosol] + phosphate [cytosol] | several | - | SAG0053_RS120830 and SAG0053_RS120825 and SAG0053_RS120820 and SAG0053_RS120835 | -
beta-glucuronidase reaction product export cerivastatin-M1 | cerivastatin-M1 [cytosol] => cerivastatin-M1 [extracellular space] | several | - | - | -
beta-glucuronidase reaction product export cerivastatin-M23 | cerivastatin-M23 [cytosol] => cerivastatin-M23 [extracellular space] | several | - | - | -
Crotono-betaine ABC transport | ATP [cytosol] + crotonobetaine [extracellular space] + H2O [cytosol] => ADP [cytosol] + crotonobetaine [cytosol] + H+ [cytosol] + phosphate [cytosol] | several | - | SAG0053_RS113660 and SAG0053_RS113665 and SAG0053_RS113660 | -
transport of D-Glucuronate cerivastatin-M1-glucuronide | cerivastatin-M1-glucuronide [extracellular space] => cerivastatin-M1-glucuronide [cytosol] | several | - | 1154809.3.2022_58.peg | -
transport of D-Glucuronate cerivastatin-M23-glucuronide | cerivastatin-M23-glucuronide [extracellular space] => cerivastatin-M23-glucuronide [cytosol] | several | - | 1154809.3.2022_58.peg | -
L-cysteine transport via ABC system | ATP [cytosol] + L-cysteine [extracellular space] + H2O [cytosol] => ADP [cytosol] + L-cysteine [cytosol] + H+ [cytosol] + phosphate [cytosol] | several | 3.6.3.21 | 1154809.3.1021_19.peg or 1154809.3.1022_19.peg or 1154809.3.264_20.peg or 1154809.3.265_19.peg | -